One subsystem of filtered-Reactions.tbl (DriesClose/Validation-PaRMMoSaHN), a genome-scale metabolic model of an organism or community that the file does not name: 3 reactions and 3 genes.

1. porphobilinogen:(4-[2-carboxyethyl]-3-[carboxymethyl]pyrrol-2-yl)methyltransferase (hydrolysing), EC 2.5.1.61, 4.3.1.8
   H2O + 4 Porphobilinogen => 4 NH3 + Hydroxymethylbilane  (cytosol)
   Genes: NOEMGP_03070

2. Hydroxymethylbilane hydro-lyase(cyclizing), EC 4.2.1.75
   Hydroxymethylbilane <=> H2O + UroporphyrinogenIII  (cytosol)
   Genes: NOEMGP_03065

3. L-Glutamate:tRNA(Glu) ligase (AMP-forming), EC 6.1.1.17
   ATP + L-Glutamate + tRNA-Glu => H+ + AMP + PPi + L-Glutamyl-tRNA-Glu  (cytosol)
   Genes: NOEMGP_22455

Genes: NOEMGP_03070, NOEMGP_03065, NOEMGP_22455

Subsystem: tetrapyrrole biosynthesis I (from glutamate)